A KEGG organism pathway
Organism: Shewanella sp. ANA-3 (Prokaryotes > Bacteria > other Gammaproteobacteria > Shewanella)
The steps and any description are KEGG's general ones. This genome's genes are matched to them by orthology.

## Reactions
- Gangliotriaosylceramide-II3 sulfate => Lactosylceramide sulfate. Gangliotriaosylceramide-II3 sulfate + H2O <=> Lactosylceramide sulfate + N-Acetyl-D-galactosamine (R12963, EC 3.2.1.52). Catalysed by hexosaminidase: Shewana3_3115.
- Globoside => alpha-D-Galactosyl-(1->4)-beta-D-galactosyl-(1->4)-beta-D-glucosyl-(1<->1)-ceramide. alpha-D-Galactosyl-(1->4)-beta-D-galactosyl-(1->4)-beta-D-glucosyl-(1<->1)-ceramide + N-Acetyl-D-galactosamine <=> Globoside + H2O (R04184, EC 3.2.1.52). Catalysed by hexosaminidase: Shewana3_3115.
- N-Acetyl-D-galactosaminyl-(N-acetylneuraminyl)-D-galactosyl-D-glucosylceramide => GM3. N-Acetyl-D-galactosaminyl-(N-acetylneuraminyl)-D-galactosyl-D-glucosylceramide + H2O <=> GM3 + N-Acetyl-D-galactosamine (R04586, EC 3.2.1.52). Catalysed by hexosaminidase: Shewana3_3115.
- GA2 => Lactosylceramide. GA2 + H2O <=> Lactosylceramide + N-Acetyl-D-galactosamine (R03492, EC 3.2.1.52). Catalysed by hexosaminidase: Shewana3_3115.

Name of this pathway: Sphingolipid metabolism - Shewanella sp. ANA-3
KEGG pathway shn00600
Class: Metabolism > Lipid metabolism
